One subsystem of miBC2022_Adlercreutzia_agrestimuris_DSM109821-draft (thh32/MiMiC2), a genome-scale metabolic model of an organism or community that the file does not name: 7 reactions and 6 genes.

1. meso-2,6-diaminoheptanedioate carboxy-lyase (L-lysine-forming), EC 4.1.1.20
   H+ + meso-2,6-Diaminopimelate → CO2 + L-Lysine  (cytosol)
   Genes: NODE_1_length_816679_cov_539.332728_193375_192113
   KEGG R00451; MetaNetX MNXR97141

2. ATP:L-aspartate 4-phosphotransferase, EC 2.7.2.4
   ATP + L-Aspartate ⇌ ADP + 4-Phospho-L-aspartate  (cytosol)
   Genes: NODE_1_length_816679_cov_539.332728_132005_130818
   KEGG R00480; MetaNetX MNXR96085

3. L-Aspartate-4-semialdehyde:NADP+ oxidoreductase (phosphorylating), EC 1.2.1.11
   Phosphate + NADP + L-Aspartate4-semialdehyde ⇌ H+ + NADPH + 4-Phospho-L-aspartate  (cytosol)
   Genes: NODE_1_length_816679_cov_539.332728_130710_129667
   KEGG R02291; MetaNetX MNXR96039

4. L-Aspartate-4-semialdehyde hydro-lyase (adding pyruvate and cyclizing), EC 4.3.3.7, 4.2.1.52
   Pyruvate + L-Aspartate4-semialdehyde → H+ + H2O + (2S,4S)-4-Hydroxy-2,3,4,5-tetrahydrodipicolinate  (cytosol)
   Genes: NODE_3_length_287758_cov_510.490171_110547_111419

5. 2,3,4,5-Tetrahydrodipicolinate:NAD+ oxidoreductase, EC 1.17.1.8, 1.3.1.26
   H+ + NADH + (2S,4S)-4-Hydroxy-2,3,4,5-tetrahydrodipicolinate → H2O + NAD + tetrahydrodipicolinate  (cytosol)
   Genes: NODE_3_length_287758_cov_510.490171_109685_110449

6. 2,3,4,5-Tetrahydrodipicolinate:NADP+ oxidoreductase, EC 1.17.1.8, 1.3.1.26
   H+ + NADPH + (2S,4S)-4-Hydroxy-2,3,4,5-tetrahydrodipicolinate → H2O + NADP + tetrahydrodipicolinate  (cytosol)
   Genes: NODE_3_length_287758_cov_510.490171_109685_110449

7. N-Succinyl-L-2,6-diaminoheptanedioate:2-oxoglutarate amino-transferase, EC 2.6.1.17
   2-Oxoglutarate + N-Succinyl-L-2,6-diaminopimelate ⇌ L-Glutamate + N-Succinyl-L-2-amino-6-oxopimelate  (cytosol)
   Genes: NODE_1_length_816679_cov_539.332728_13682_12414
   KEGG R04475; MetaNetX MNXR104301

Genes: NODE_1_length_816679_cov_539.332728_193375_192113, NODE_1_length_816679_cov_539.332728_132005_130818, NODE_1_length_816679_cov_539.332728_130710_129667, NODE_3_length_287758_cov_510.490171_110547_111419, NODE_3_length_287758_cov_510.490171_109685_110449, NODE_1_length_816679_cov_539.332728_13682_12414

Subsystem: L-lysine biosynthesis I